One subsystem of EMBL GEMs Curtobacterium flaccumfaciens UCD AKU, a genome-scale metabolic model of Curtobacterium flaccumfaciens UCD AKU: 3 reactions and 1 gene.
The model file names no subsystems; reactions are grouped by the subsystem or pathway that their identifiers have in BiGG, VMH, KEGG or MetaCyc, so a group may be only a fragment of its pathway.

- H2O + Two linked disacharide pentapeptide and tripeptide murein units (uncrosslinked, middle of chain) -> D-Alanine + Two linked disacharide tetrapeptide and tripeptide murein units (uncrosslinked, middle of chain) in the periplasm. Murein D,D-carboxypeptidase (murein5p3p) (periplasm) (EC 3.4.16.4), no gene assigned.
- 2 Undecaprenyl-diphospho-N-acetylmuramoyl-(N-acetylglucosamine)-L-ala-D-glu-meso-2,6-diaminopimeloyl-D-ala-D-ala [cytosol] -> 2 H+ [cytosol] + 2 Undecaprenyl diphosphate [cytosol] + Two linked disacharide pentapeptide murein units (uncrosslinked, middle of chain) [periplasm]. Murein polymerizing transglycosylase, encoded by WP_017887801.1.
- Two linked disacharide pentapeptide murein units (uncrosslinked, middle of chain) -> D-Alanyl-D-alanine + Two disacharide linked murein units, pentapeptide corsslinked tripeptide (A2pm->A2pm) (middle of chain) in the periplasm. Murein crosslinking transpeptidase 1B:(A2pm->A2pm) (periplasm), encoded by WP_017887801.1.

Subsystem: Murein Biosynthesis